Cardiolipin Biosynthesis CL(14:0/18:4(6Z,9Z,12Z,15Z)/16:0/20:3(11Z,14Z,17Z)) (PW277498)

Organism: Mus musculus
Category: Metabolic
Propagated by homology from PW202998

Description:
Cardiolipin (CL) is an important component of the inner mitochondrial membrane where it constitutes about 20% of the total lipid composition. It is essential for the optimal function of numerous enzymes that are involved in mitochondrial energy metabolism (Wikipedia). Cardiolipin biosynthesis occurs mainly in the mitochondria, but there also exists an alternative synthesis route for CDP-diacylglycerol that takes place in the endoplasmic reticulum. This second route may supplement this pathway. All membrane-localized enzymes are coloured dark green in the image. First, dihydroxyacetone phosphate (or glycerone phosphate) from glycolysis is used by the cytosolic enzyme glycerol-3-phosphate dehydrogenase [NAD(+)] to synthesize sn-glycerol 3-phosphate. Second, the mitochondrial outer membrane enzyme glycerol-3-phosphate acyltransferase esterifies an acyl-group to the sn-1 position of sn-glycerol 3-phosphate to form 1-acyl-sn-glycerol 3-phosphate (lysophosphatidic acid or LPA). Third, the enzyme 1-acyl-sn-glycerol-3-phosphate acyltransferase converts LPA into phosphatidic acid (PA or 1,2-diacyl-sn-glycerol 3-phosphate) by esterifying an acyl-group to the sn-2 position of the glycerol backbone. PA is then transferred to the inner mitochondrial membrane to continue cardiolipin synthesis. Fourth, magnesium-dependent phosphatidate cytidylyltransferase catalyzes the conversion of PA into CDP-diacylglycerol. Fifth, CDP-diacylglycerol--glycerol-3-phosphate 3-phosphatidyltransferase synthesizes phosphatidylglycerophosphate (PGP). Sixth, phosphatidylglycerophosphatase and protein-tyrosine phosphatase dephosphorylates PGP to form phosphatidylglycerol (PG). Last, cardiolipin synthase catalyzes the synthesis of cardiolipin by transferring a phosphatidyl group from a second CDP-diacylglycerol to PG. It requires a divalent metal cation cofactor.

Reactions among these elements:
1. Dihydroxyacetone phosphate + NADH => Glycerol 3-phosphate + NAD; catalyst: Glycerol-3-phosphate dehydrogenase [NAD(+)], cytoplasmic (Gpd1)
2. Tetradecanoyl-CoA  + Glycerol 3-phosphate => Coenzyme A + LysoPA(14:0/0:0); catalyst: Glycerol-3-phosphate acyltransferase (Gpam), glycerol-3-phosphate acyltransferase
3. LysoPA(14:0/0:0) + Stearidonoyl-CoA => Coenzyme A + PA(14:0/18:4(6Z,9Z,12Z,15Z)); catalyst: 1-Acyl-sn-glycerol-3-phosphate acyltransferase epsilon

Proteins:
Glycerol-3-phosphate dehydrogenase [NAD(+)], cytoplasmic (Gpd1, P13707); Glycerol-3-phosphate dehydrogenase [NAD(+)], cytoplasmic (Gpd1, Q5DTS5); 1-Acyl-sn-glycerol-3-phosphate acyltransferase epsilon (Agpat5, Q9D1E8); 1-acyl-sn-glycerol-3-phosphate acyltransferase epsilon (Agpat5, Q8CGN6); Phosphatidate cytidylyltransferase 2 (Cds2, Q99L43); Phosphatidate cytidylyltransferase 2 (Cds2, Q6NSU1); CDP-diacylglycerol--glycerol-3-phosphate 3-phosphatidyltransferase, mitochondrial (Pgs1, Q8BHF7); CDP-diacylglycerol--glycerol-3-phosphate 3-phosphatidyltransferase, mitochondrial (Pgs1, Q8R4R7); Phosphatidylglycerophosphatase and protein-tyrosine phosphatase 1 (Ptpmt1, Q66GT5); Phosphatidylglycerophosphatase and protein-tyrosine phosphatase 1 (Ptpmt1, Q9D622); Glycerol-3-phosphate acyltransferase; Cardiolipin synthase

Genes in the diagram:
Gpam, Crls1

Metabolites:
Coenzyme A; Cytidine monophosphate; Cytidine triphosphate; Dihydroxyacetone phosphate; Glycerol 3-phosphate; Hydrogen Ion; LysoPA(14:0/0:0); NAD; NADH; PA(14:0/18:4(6Z,9Z,12Z,15Z)); PG(16:0/16:0); Phosphate; Pyrophosphate; Stearidonoyl-CoA; Tetradecanoyl-CoA ; Water